One subsystem of KBase model GCF_000953735.1, a genome-scale metabolic model of Moritella viscosa: 3 reactions and 11 genes.
The model file names no subsystems; reactions are grouped by the subsystem or pathway that their identifiers have in BiGG, VMH, KEGG or MetaCyc, so a group may be only a fragment of its pathway.

reaction | equation | compartment | EC | gene rule | PMID
ATP:glycerol 3-phosphotransferase | ATP + Glycerol <-> ADP + H+ + Glycerol-3-phosphate | cytosol | 2.7.1.30 | MVIS_RS08915 | -
Glycerol:NAD+ oxidoreductase | NAD + Glycerol <-> NADH + H+ + D-Glyceraldehyde | cytosol | 1.1.1.-, 1.1.1.1, 1.1.1.21 | MVIS_RS09605 and MVIS_RS09045 and MVIS_RS16040 and MVIS_RS16380 and MVIS_RS03880 and MVIS_RS08980 | -
D-Glyceraldehyde:NAD+ oxidoreductase | H2O + NAD + D-Glyceraldehyde -> NADH + 2 H+ + Glycerate | cytosol | 1.2.1.3 | MVIS_RS14010 and MVIS_RS00215 and MVIS_RS08975 and MVIS_RS16160 | -

Genes: MVIS_RS08915, MVIS_RS09605, MVIS_RS09045, MVIS_RS16040, MVIS_RS16380, MVIS_RS03880, MVIS_RS08980, MVIS_RS14010, MVIS_RS00215, MVIS_RS08975, MVIS_RS16160

Subsystem: Glycerolipid metabolism